AGORA2 Enterococcus faecalis ERV93: Sphingolipid metabolism
Organism: Enterococcus faecalis ERV93
6 reactions and 10 genes.

1. N-Acetyl-D-galactosaminyl-(N-acetylneuraminyl)-D-galactosyl-D-glucosylceramide Hydrolase
   N-Acetyl-D-galactosaminyl-1,4-beta-N-acetylneuraminyl-2,3-alpha-D- galactosyl-1,4-beta-D-glucosylceramide + H2O ⇌ N-acetylneuraminate + GA2  (cytosol)
   Genes: HMPREF1343_RS13575 or HMPREF1343_RS09250 or HMPREF1343_RS10795 or WP_010715114.1 or HMPREF1343_RS09225

2. (N-Acetylneuraminyl)-D-galactosyl-D-glucosylceramide hydrolase
   beta-D-Galactosyl-1,4-beta-D-glucosylceramide + N-acetylneuraminate ⇌ alpha-N-acetylneuraminosyl-(2->3)-beta-D-galactosyl-(1->4)-beta-D-glucosylceramide(1-) + H2O  (cytosol)
   Genes: HMPREF1343_RS10795 or HMPREF1343_RS09250 or HMPREF1343_RS09225 or WP_010715114.1 or HMPREF1343_RS13575

3. beta-D-Galactosyl-1,4-beta-D-glucosylceramide galactohydrolase
   beta-D-Galactosyl-1,4-beta-D-glucosylceramide + H2O ⇌ D-Galactose + D-glucosyl-N-acylsphingosine  (cytosol)
   Genes: WP_033591986.1 or HMPREF1343_RS09860

4. beta-D-Galactosyl-1,4-beta-D-glucosylceramide galactohydrolase
   beta-D-Galactosyl-1,4-beta-D-glucosylceramide + H2O ⇌ beta D-Galactose + D-glucosyl-N-acylsphingosine  (cytosol)
   Genes: WP_033591986.1 or HMPREF1343_RS09860

5. Sphingomyelin Phosphodiesterase, EC 3.1.4.12
   H2O + sphingomyelin betaine → choline phosphate(1-) + N-acylsphingosine + H+  (cytosol)
   Genes: HMPREF1343_RS16670 or WP_002415846.1 or HMPREF1343_RS06290

6. Sialidase, Cytosol (Neu2)
   N-acetylneuraminosyl-D-galactosyl-N-acetyl-D-galactosaminyl-(N-acetylneuraminosyl)-D-galactosyl-D-glucosylceramide dianion + H2O → N-acetylneuraminate + ganglioside GM1  (cytosol)
   Genes: HMPREF1343_RS10795 or HMPREF1343_RS09250 or HMPREF1343_RS09225 or WP_010715114.1 or HMPREF1343_RS13575

Genes: HMPREF1343_RS13575, HMPREF1343_RS09250, HMPREF1343_RS10795, WP_010715114.1, HMPREF1343_RS09225, WP_033591986.1, HMPREF1343_RS09860, HMPREF1343_RS16670, WP_002415846.1, HMPREF1343_RS06290